One subsystem of ST32125_grampos_2022gapclosed (jeremymchacon/comets_protocols), a genome-scale metabolic model of an organism or community that the file does not name: 5 reactions and 7 genes.
The model file names no subsystems; reactions are grouped by the subsystem or pathway that their identifiers have in BiGG, VMH, KEGG or MetaCyc, so a group may be only a fragment of its pathway.

reaction | equation | compartment | EC | gene rule | PMID
FRD5 | Fumarate + Menaquinol 6 → Succinate + Menaquinone 6 | cytosol | 1.3.99.1 | ST2767726546 | -
2-oxoglutarate synthase (rev) | 2-Oxoglutarate + Coenzyme A + H+ + Oxidized ferredoxin → CO2 + Succinyl-CoA + Reduced ferredoxin | cytosol | 1.2.7.3 | - | -
Pyruvate carboxylase | ATP + Bicarbonate + Pyruvate → ADP + H+ + Oxaloacetate + Phosphate | cytosol | 6.4.1.1 | G_ST2767723548 or ST2767725091 or ST2767725208 | -
Pyruvate dehydrogenase (dihydrolipoamide dehydrogenase) reversible | Nicotinamide adenine dinucleotide + Dihydrolipoamide → H+ + Nicotinamide adenine dinucleotide - reduced + Lipoamide | cytosol | 1.8.1.4 | G_ST2767730625 or (G_ST2767723956 and ST2767726208) | -
Oxoglutarate dehydrogenase (lipoamide) | 2-Oxoglutarate + H+ + Lipoamide ⇌ CO2 + S Succinyldihydrolipoamide | cytosol | 1.2.4.2 | - | -

Subsystem: TCA cycle